Two-component system - Mannheimia haemolytica 89010807N
KEGG pathway mhaq02020
Organism: Mannheimia haemolytica 89010807N (Prokaryotes > Bacteria > other Gammaproteobacteria > Mannheimia)
The steps and any description are KEGG's general ones. This genome's genes are matched to them by orthology.
Class: Environmental Information Processing > Signal transduction

Interactions and regulation (reference wiring, genes placed by orthology)
Key: -> activation, -| inhibition, => induced expression, =| repressed expression, --- binding, -+- dissociation, ..> indirect effect, -/- lost interaction, ... state change.
Orthophosphate is linked to WC39_06730 [phoR] (relation type not given)
WC39_06730 [phoR] -> WC39_06735 [phoB] (phosphorylation)
Nitrate/Nitrite is linked to WC39_06100 [narQ] (relation type not given)
WC39_06100 [narQ] -> WC39_11465 [narP] (phosphorylation)
WC39_06890 [cpxA] -> WC39_06900 [cpxR] (phosphorylation)
Ubiquinone/Menaquinone/2-Demethylmenaquinone -| WC39_08945 [arcB]
WC39_08945 [arcB] -> WC39_11625 [arcA] (phosphorylation)
glnD -> WC39_13135 [glnB]
Tetrathionate is linked to WC39_10200 [ttrS] (relation type not given)
WC39_10200 [ttrS] -> WC39_10195 [ttrR] (phosphorylation)
WC39_10195 [ttrR] => WC39_10235 [ttrA]; WC39_10225 [ttrB]; WC39_10230 [ttrC]

Genes
WC39_06730: ATPase [K07636; EC 2.7.13.3]
WC39_06735: transcriptional regulator PhoB [K07657]
WC39_06755: phosphate ABC transporter substrate-binding protein [K02040]
WC39_06890: histidine kinase [K07640; EC 2.7.13.3]
WC39_06900: transcriptional regulator [K07662]
WC39_13590: TMAO/DMSO reductase [K07147; EC 1.8.-.-]
WC39_13595: sulfite oxidase [K17247]
WC39_12135: nitrate reductase [K03532]
WC39_13235: pentahemic C cytochrome [K03532]
WC39_12130: trimethylamine N-oxide reductase I catalytic subunit [K07811; EC 1.7.2.3]
WC39_12125: molecular chaperone TorD [K03533]
WC39_08945: aerobic respiration control protein [K07648; EC 2.7.13.3]
WC39_11625: TorR family transcriptional regulator [K07773]
dnaA (WC39_02935): chromosomal replication initiation protein [K02313]
WC39_01890: C4-dicarboxylate transporter [K07792]
WC39_13420: C4-dicarboxylate ABC transporter [K07792]
WC39_06100: ATPase [K07674; EC 2.7.13.3]
WC39_11465: nitrate/nitrite response regulator [K07685]
WC39_00735: fumarate reductase [K00244; EC 1.3.5.1]
WC39_00740: fumarate reductase [K00245; EC 1.3.5.1]
WC39_00745: fumarate reductase [K00246]
WC39_00750: fumarate reductase [K00247]
WC39_06470: carbon storage regulator [K03563]
glnD (WC39_07750): protein-PII uridylyltransferase [K00990; EC 2.7.7.59]
WC39_13135: nitrogen regulatory protein P-II 1 [K04751]
glnA (WC39_01275): glutamine synthetase [K01915; EC 6.3.1.2]
WC39_00200: hypothetical protein [K11688]
WC39_00205: hypothetical protein [K11688]
WC39_00565: hypothetical protein [K11688]
WC39_00190: C4-dicarboxylate ABC transporter permease [K11689]
WC39_00560: C4-dicarboxylate ABC transporter permease [K11689]
WC39_00195: C4-dicarboxylate ABC transporter permease [K11690]
WC39_00555: L-dehydroascorbate transporter large permease subunit [K11690]
WC39_10200: tetrathionate reductase [K13040; EC 2.7.13.3]
WC39_10195: tetrathionate response regulatory protein TtrR [K13041]
WC39_10235: tetrathionate reductase subunit A [K08357]
WC39_10225: tetrathionate reductase subunit B [K08358]
WC39_10230: tetrathionate reductase [K08359]
WC39_12275: cyclic AMP receptor protein [K10914]
WC39_04775: cytochrome d terminal oxidase subunit 1 [K00425; EC 7.1.1.7]
WC39_04780: cytochrome d ubiquinol oxidase subunit 2 [K00426; EC 7.1.1.7]
WC39_00325: sugar ABC transporter substrate-binding protein [K01991]
WC39_00355: UDP-N-acetylglucosamine 2-epimerase [K01791; EC 5.1.3.14]
WC39_00350: UDP-N-acetyl-D-mannosaminuronic acid dehydrogenase [K02472; EC 1.1.1.336]
WC39_01260: UDP-N-acetyl-D-mannosaminuronic acid dehydrogenase [K02472; EC 1.1.1.336]
